One subsystem of blankName (JBiaggi/GECKO), a genome-scale metabolic model of Yarrowia lipolytica CLIB122: 11 reactions and 9 genes.

- D-ribulose 5-phosphate → H+_p+1 + formate + 2-hydroxy-3-oxobutyl phosphate in the cytoplasm. 3,4-dihydroxy-2-butanone-4-phosphate synthase, encoded by YALI0B08965g.
- H+_p+1 + H2O + 2,5-diamino-6-(5-phosphono)ribitylamino-4(3H)-pyrimidinone → 5-amino-6-(5-phosphoribitylamino)uracil + ammonium in the cytoplasm. 2,5-diamino-6-ribitylamino-4(3H)-pyrimidinone 5'-phosphate deaminase, encoded by YALI0F12199g.
- H+_p+1 + 2,5-diamino-4-hydroxy-6-(5-phosphoribosylamino)pyrimidine + NADPH → 2,5-diamino-6-(5-phosphono)ribitylamino-4(3H)-pyrimidinone + NADP(+) in the cytoplasm. 2,5-diamino-6-ribosylamino-4(3H)-pyrimidinone 5'-phosphate reductase (NADPH), encoded by YALI0D06501g.
- H+_p+1 + ATP + FMN → diphosphate + FAD in the cytoplasm. FMN adenylyltransferase, encoded by YALI0D25564g.
- 2-hydroxy-3-oxobutyl phosphate + 5-amino-6-(D-ribitylamino)uracil → 2 H2O + phosphate + 6,7-dimethyl-8-(1-D-ribityl)lumazine in the cytoplasm. riboflavin synthase, encoded by YALI0A12045g.
- 2 6,7-dimethyl-8-(1-D-ribityl)lumazine → riboflavin + 5-amino-6-(D-ribitylamino)uracil in the cytoplasm. riboflavin synthase, encoded by YALI0C01111g.
- ATP + riboflavin → H+_p+1 + ADP + FMN in the cytoplasm. riboflavin kinase, encoded by YALI0B01826g.
- FMN + H2O → phosphate + riboflavin in the extracellular. acid phosphatase (secreted), encoded by YALI0C06930g.
- 3 H2O + GTP → 2 H+_p+1 + formate + 2,5-diamino-4-hydroxy-6-(5-phosphoribosylamino)pyrimidine + diphosphate in the cytoplasm. GTP cyclohydrolase II, encoded by YALI0E02288g.
- ATP + riboflavin → H+_p+1 + ADP + FMN in the mitochondrion. riboflavin kinase, encoded by YALI0B01826g.
- H+_p+1 + ATP + FMN → diphosphate + FAD in the mitochondrion. FMN adenylyltransferase, no gene assigned.

Genes: YALI0F12199g, YALI0D06501g, YALI0B08965g, YALI0C06930g, YALI0D25564g, YALI0E02288g, YALI0B01826g, YALI0A12045g, YALI0C01111g

Subsystem: Riboflavin metabolism